Exchange and demand reactions in Bacillus subtilis subsp. subtilis str. 168
Subsystem of al1.chip4-batch8.240401_constrained (YahyaFarooqi/AntiGEM), a genome-scale metabolic model of Bacillus subtilis subsp. subtilis str. 168. It holds 17 reactions.

Boundary reactions, extracellular space, leaves the system: Acetate; CO2; Glycolate; H2O.
Boundary reactions, extracellular space, enters the system: Iron (Fe3+); D-Glucose; L-Glutamate; Calcium; Sulfate; L-Tryptophan; Potassium; Magnesium; O2; Phosphate.
Boundary reactions, extracellular space, closed by default: Allantoin.
Boundary reactions, extracellular space, both ways: Citrate; Ammonium.